One subsystem of 1249615.4 (emmamglass/PATHGENN), a genome-scale metabolic model of Mycobacterium tuberculosis K: 4 reactions and 5 genes.
The model file names no subsystems; reactions are grouped by the subsystem or pathway that their identifiers have in BiGG, VMH, KEGG or MetaCyc, so a group may be only a fragment of its pathway.
The model names genes by KEGG entries, such as mtu:Rv2394. These are probably homologs, not this organism's own genes.

- Taurine + (5-L-Glutamyl)-peptide <-> 5-Glutamyl-taurine + Peptide in the cytosol. (5-L-Glutamyl)-Peptide:Taurine 5-Glutamyltransferase (EC 2.3.2.2), encoded by mtu:Rv2394 or mte:CCDC5079_0715.
- ATP + Acetate <-> Acetylphosphate + ADP in the cytosol. Acetate Kinase (Ec:2.7.2.1) (EC 2.7.2.15), encoded by mtu:Rv0409.
- Phosphate + Acetyl-CoA <-> CoA + Acetylphosphate in the cytosol. Acetyl-Coa:Phosphate Acetyltransferase (EC 2.3.1.8), encoded by mti:MRGA423_02570.
- O2 + 2-Oxoglutarate + Taurine -> Aminoacetaldehyde + CO2 + Succinate + Sulfite in the cytosol. Taurine, 2-oxoglutarate:O2 oxidoreductase (sulfite-forming) (EC 1.14.11.17), encoded by sur:STAUR_1688.

Subsystem: Taurine and hypotaurine metabolism